Glycine and Serine Metabolism in an organism or community that the file does not name
Subsystem of SRR9206155.asm1 (Gibbons-Lab/2021_microbiome_course_data), a genome-scale metabolic model of an organism or community that the file does not name. It holds 12 reactions and 16 genes.
The model file names no subsystems; reactions are grouped by the subsystem or pathway that their identifiers have in BiGG, VMH, KEGG or MetaCyc, so a group may be only a fragment of its pathway.

- (S)-2-Hydroxyglutarate + NAD+ <-> 2-Oxoglutarate + H+ + NADH in the cytosol. (S)-alpha-hydroxyglutarate dehydrogenase (EC 1.1.1.272, 1.1.1.399), encoded by k141_131_57.
- NADP+ + D-Serine <-> 2-Aminomalonate semialdehyde + H+ + NADPH in the cytosol. D-serine dehydrogenase, encoded by k141_6_11.
- NADP+ + L-Serine <-> 2-Aminomalonate semialdehyde + H+ + NADPH in the cytosol. L-serine dehydrogenase (EC 1.1.1.276), encoded by k141_6_11.
- ATP + (R)-Glycerate -> D-Glycerate 2-phosphate + ADP + H+ in the cytosol. Glycerate kinase (EC 2.7.1.165, 2.7.1.31), encoded by k141_46_73.
- 3-Phospho-D-glycerate + NAD+ -> 3-Phosphohydroxypyruvate + H+ + NADH in the cytosol. Phosphoglycerate dehydrogenase (EC 1.1.1.95), encoded by k141_101_64 or k141_131_57 or k141_1_124 or k141_1_65 or (k141_131_57 and k141_1_65).
- 3-Phosphohydroxypyruvate + L-Glutamate -> 2-Oxoglutarate + O-Phospho-L-serine in the cytosol. Phosphoserine transaminase (EC 2.6.1.52), encoded by k141_1_123.
- H2O + O-Phospho-L-serine -> Phosphate + L-Serine in the cytosol. Phosphoserine phosphatase (L-serine) (EC 3.1.3.3), encoded by k141_44_245.
- L-Serine + 5,6,7,8-Tetrahydrofolate <-> Glycine + H2O + 5,10-Methylenetetrahydrofolate in the cytosol. Glycine hydroxymethyltransferase, reversible (EC 2.1.2.1), encoded by k141_111_70.
- Acetyl-CoA + Glycine <-> L-2-Amino-3-oxobutanoate + CoA in the cytosol. Glycine C-acetyltransferase (EC 2.3.1.29, 2.3.1.37), encoded by k141_46_140.
- L-Serine -> Ammonium + Pyruvate in the cytosol. L-serine deaminase (EC 4.3.1.15, 4.3.1.17, 4.3.1.19), encoded by k141_28_12 or k141_46_17.
- D-Serine -> Ammonium + Pyruvate in the cytosol. D-serine deaminase (EC 4.3.1.18), encoded by k141_28_12.
- NAD+ + L-Threonine -> L-2-Amino-3-oxobutanoate + H+ + NADH in the cytosol. L-threonine dehydrogenase (EC 1.1.1.103), encoded by k141_27_97 or k141_46_141 or k141_62_25 or k141_68_116.